Organism: Homo sapiens
Category: Metabolic

## Summary
A triglyceride (TG, triacylglycerol, TAG, or triacylglyceride) is an ester derived from glycerol and three fatty acids. Triglycerides are the main constituents of body fat in humans and other animals, as well as vegetable fat. They are also present in the blood to enable the bidirectional transference of adipose fat and blood glucose from the liver, and are a major component of human skin oils. (Wikipedia) De novo biosynthesis of triglycerides is also known as the phosphatidic acid pathway, and it is mainly associated with the liver and adipose tissue. All membrane-localized enzymes are coloured dark green in the image. First, dihydroxyacetone phosphate (or glycerone phosphate) from glycolysis is used by the cytosolic enzyme glycerol-3-phosphate dehydrogenase [NAD(+)] to synthesize sn-glycerol 3-phosphate. Second, the mitochondrial outer membrane enzyme glycerol-3-phosphate acyltransferase esterifies an acyl-group to the sn-1 position of sn-glycerol 3-phosphate to form 1-acyl-sn-glycerol 3-phosphate (lysophosphatidic acid or LPA). The next three steps are localized to the endoplasmic reticulum membrane. The enzyme 1-acyl-sn-glycerol-3-phosphate acyltransferase converts LPA into phosphatidic acid (1,2-diacyl-sn-glycerol 3-phosphate) by esterifying an acyl-group to the sn-2 position of the glycerol backbone. Next, magnesium-dependent phosphatidate phosphatase catalyzes the conversion of phosphatidic acid into diacylglycerol. Last, the enzyme diacylglycerol O-acyltransferase synthesizes triacylglycerol from diacylglycerol and a fatty acyl-CoA.

## Proteins
Glycerol-3-phosphate acyltransferase 1, mitochondrial (GPAM, Q9HCL2); Glycerol-3-phosphate dehydrogenase [NAD(+)], cytoplasmic (GPD1, P21695); 1-acyl-sn-glycerol-3-phosphate acyltransferase alpha (AGPAT1, Q99943); Diacylglycerol O-acyltransferase 1 (DGAT1, O75907); Phosphatidate phosphatase LPIN1 (LPIN1, Q14693)

## Metabolites
Coenzyme A; DG(18:1(9Z)/18:3(9Z,12Z,15Z)/0:0); Dihydroxyacetone phosphate; Glycerol 3-phosphate; Hydrogen Ion; LPA(18:1(9Z)/0:0); Linoleoyl-CoA; NAD; NADH; Oleoyl-CoA; PA(18:1(9Z)/18:3(9Z,12Z,15Z)); Phosphate; TG(18:1(9Z)/18:3(9Z,12Z,15Z)/18:2(9Z,12Z)); Water; alpha-Linolenoyl-CoA

## Reactions
1. NADH + Dihydroxyacetone phosphate + Hydrogen Ion => NAD + Glycerol 3-phosphate; catalysed by Glycerol-3-phosphate dehydrogenase [NAD(+)], cytoplasmic (GPD1)
2. Oleoyl-CoA + Glycerol 3-phosphate => Coenzyme A + LPA(18:1(9Z)/0:0); catalysed by Glycerol-3-phosphate acyltransferase 1, mitochondrial (GPAM)
3. LPA(18:1(9Z)/0:0) + alpha-Linolenoyl-CoA => Coenzyme A + PA(18:1(9Z)/18:3(9Z,12Z,15Z)); catalysed by 1-acyl-sn-glycerol-3-phosphate acyltransferase alpha (AGPAT1)
4. Water + PA(18:1(9Z)/18:3(9Z,12Z,15Z)) => DG(18:1(9Z)/18:3(9Z,12Z,15Z)/0:0) + Phosphate; catalysed by Phosphatidate phosphatase LPIN1 (LPIN1)
5. Linoleoyl-CoA + DG(18:1(9Z)/18:3(9Z,12Z,15Z)/0:0) => Coenzyme A + TG(18:1(9Z)/18:3(9Z,12Z,15Z)/18:2(9Z,12Z)); catalysed by Diacylglycerol O-acyltransferase 1 (DGAT1)

## Linked pathways
Glycolysis via Dihydroxyacetone phosphate

## References
PMID 18238778, PMID 21873652, PMID 16214399, PMID 8944226, PMID 24549054, PMID 7772607, PMID 14702039, PMID 17974005

Pathway: De Novo Triacylglycerol Biosynthesis TG(18:1(9Z)/18:3(9Z,12Z,15Z)/18:2(9Z,12Z)) (SMP0022469, PW023344)